One subsystem of lane122s000607_bin.1.p (franciscozorrilla/soil_auxo), a genome-scale metabolic model of an organism or community that the file does not name: 4 reactions and 4 genes.
The model file names no subsystems; reactions are grouped by the subsystem or pathway that their identifiers have in BiGG, VMH, KEGG or MetaCyc, so a group may be only a fragment of its pathway.

- H2O + Diphosphate => H+ + 2 Phosphate in the cytosol. Inorganic diphosphatase (EC 3.6.1.1), encoded by NODE_1306_length_2248_cov_3_069553_1 or NODE_619_length_3548_cov_1_746759_2.
- H2O + Inorganic triphosphate => H+ + Phosphate + Diphosphate in the cytosol. Inorganic triphosphatase (EC 3.6.1.25), encoded by NODE_1306_length_2248_cov_3_069553_1.
- CO2 + H2O + Phosphoenolpyruvate => H+ + Oxaloacetate + Phosphate in the cytosol. Phosphoenolpyruvate carboxylase (EC 4.1.1.31), encoded by NODE_551_length_3785_cov_1_883765_3.
- ATP + Oxaloacetate => ADP + CO2 + Phosphoenolpyruvate in the cytosol. Phosphoenolpyruvate carboxykinase (EC 4.1.1.49), encoded by NODE_146_length_6284_cov_1_387949_6.

Subsystem: Anaplerotic Reactions